One subsystem of AGORA2 Klebsiella pneumoniae UHKPC81, a genome-scale metabolic model of Klebsiella pneumoniae UHKPC81, version 2.01: 17 reactions and 40 genes.
Reactions are grouped by the subsystem they have in other AGORA2 strains.

reaction | equation | compartment | EC | gene rule | PMID
ADP:alpha-D-aldose-1-phosphate adenylyltransferase | ADP + beta-L-Aldose 1-phosphate <=> ADP-aldose + phosphate | cytoplasm | - | WP_002915159.1 | -
Amide hydrolase | Amide + H2O <=> R total + Ammonium | cytoplasm | - | WP_004177969.1 or HK36_RS03400 | -
cyclic 2,3-diphosphoglycerate synthase | 2,3-bisphosphonato-D-glycerate(5-) + ATP + H+ <=> ADP + Cyclic 2,3-bisphospho-D-glycerate + phosphate | cytoplasm | - | HK36_RS21190 or WP_002915113.1 | -
D-Glyceraldehyde 3-phosphate phosphatase | L-arginine + Glyceraldehyde 3-phosphate <=> H+ + L-N2-(2-Carboxyethyl)arginine + phosphate | cytoplasm | - | WP_002918382.1 or HK36_RS15645 | -
Carboxylic Acid Dissociation | CO2 + H2O <=> H+ + Bicarbonate | cytoplasm | 4.2.1.1 | WP_002907811.1 or WP_020802673.1 or HK36_RS00315 or HK36_RS05040 or HK36_RS20205 or WP_002888821.1 or WP_016946851.1 | -
Peptidylproline Cis-Trans-Isomerase | Peptidylproline-(Omega=0) <=> Peptidylproline-(Omega=180) | cytoplasm | 5.2.1.8 | WP_004223019.1 or WP_004872555.1 | -
Aminoacyl-tRNA Aminoacylhydrolase | N-Substituted-Aminoacyl-tRNA + H2O => N-Substituted-Amino-Acid + tRNA | cytoplasm | 3.1.1.29 | HK36_RS19895 | -
Peptide-L-Aspartate, 2-Oxoglutarate:Oxygen Oxidoreductase (3-Hydroxylating) | Peptide-L-Aspartate + 2-Oxoglutarate + O2 => Peptide-3-Hydroxy-L-Aspartate + CO2 + Succinate | cytoplasm | 1.14.11.16 | WP_004188912.1 | -
GTP:5-Hydroxy-L-Lysine O-Phosphotransferase | GTP + erythro-5-hydroxy-L-lysinium(1+) <=> 5-phosphonooxy-L-lysine + GDP | cytoplasm | 2.7.1.81 | WP_002913833.1 | -
2-Oxo-acid carboxy-lyase | 2-Oxocarboxylate + H+ <=> Aldehyde + CO2 | cytoplasm | - | HK36_RS20450 | -
primary_alcohol:NAD+ oxidoreductase | Primary alcohol + NAD+ <=> Aldehyde + H+ + NADH | cytoplasm | - | WP_020802428.1 or HK36_RS13925 or WP_020802366.1 or WP_032447607.1 or WP_004178400.1 or HK36_RS05050 or HK36_RS05295 or WP_020802314.1 or WP_020801964.1 or WP_004151164.1 or HK36_RS09285 or HK36_RS00310 or HK36_RS23415 or HK36_RS16900 | -
alcohol:NAD+ oxidoreductase | 2-Hydroxymethylnaphthalene + NAD+ <=> 2-Naphthaldehyde + H+ + NADH | cytoplasm | - | WP_020802428.1 or WP_020802366.1 or HK36_RS13925 or WP_032447607.1 or HK36_RS05050 or WP_004178400.1 or WP_020802314.1 or HK36_RS05295 or HK36_RS09285 or HK36_RS00310 or HK36_RS23415 or HK36_RS16900 or WP_020801964.1 or WP_004151164.1 | -
alcohol:NAD+ oxidoreductase | 1-Hydroxymethylnaphthalene + NAD+ <=> 1-Naphthaldehyde + H+ + NADH | cytoplasm | - | HK36_RS23415 or HK36_RS00310 or HK36_RS16900 or HK36_RS09285 or WP_020801964.1 or WP_004151164.1 or WP_004178400.1 or HK36_RS05050 or HK36_RS05295 or WP_020802314.1 or WP_020802428.1 or WP_020802366.1 or HK36_RS13925 or WP_032447607.1 | -
Orthophosphoric-monoester phosphohydrolase (alkaline optimum) | H2O + Phosphate monoester <=> H+ + alcohol + phosphate | cytoplasm | - | WP_004212174.1 or WP_004151530.1 | -
NAD+:peptide-diphthamide N-(ADP-D-ribosyl)transferase | NAD+ + Peptide diphthamide <=> H+ + Nicotinamide + Peptide N-(ADP-D-ribosyl)diphthamide | cytoplasm | - | WP_020802798.1 or HK36_RS02205 | -
Peroxidase (Multiple Substrates) | Hydrogen peroxide + methanol => formaldehyde + 2 H2O | cytoplasm | 1.11.1.21, 1.11.1.6, 1.11.1.7 | HK36_RS13725 or HK36_RS08485 or HK36_RS13725 | -
Secondary_alcohol:NAD+ oxidoreductase | Secondary alcohol + NAD+ <=> H+ + Ketone + NADH | cytoplasm | - | WP_020801964.1 or WP_004151164.1 or HK36_RS09285 or HK36_RS00310 or HK36_RS23415 or HK36_RS16900 or WP_020802428.1 or HK36_RS13925 or WP_020802366.1 or WP_032447607.1 or WP_004178400.1 or HK36_RS05050 or WP_020802314.1 or HK36_RS05295 | -

Subsystem: Miscellaneous